De Novo Triacylglycerol Biosynthesis TG(18:2(9Z,12Z)/18:3(9Z,12Z,15Z)/20:4(8Z,11Z,14Z,17Z)) (SMP0024360, PW025235)

Organism: Homo sapiens
Category: Metabolic

Description
A triglyceride (TG, triacylglycerol, TAG, or triacylglyceride) is an ester derived from glycerol and three fatty acids. Triglycerides are the main constituents of body fat in humans and other animals, as well as vegetable fat. They are also present in the blood to enable the bidirectional transference of adipose fat and blood glucose from the liver, and are a major component of human skin oils. (Wikipedia) De novo biosynthesis of triglycerides is also known as the phosphatidic acid pathway, and it is mainly associated with the liver and adipose tissue. All membrane-localized enzymes are coloured dark green in the image. First, dihydroxyacetone phosphate (or glycerone phosphate) from glycolysis is used by the cytosolic enzyme glycerol-3-phosphate dehydrogenase [NAD(+)] to synthesize sn-glycerol 3-phosphate. Second, the mitochondrial outer membrane enzyme glycerol-3-phosphate acyltransferase esterifies an acyl-group to the sn-1 position of sn-glycerol 3-phosphate to form 1-acyl-sn-glycerol 3-phosphate (lysophosphatidic acid or LPA). The next three steps are localized to the endoplasmic reticulum membrane. The enzyme 1-acyl-sn-glycerol-3-phosphate acyltransferase converts LPA into phosphatidic acid (1,2-diacyl-sn-glycerol 3-phosphate) by esterifying an acyl-group to the sn-2 position of the glycerol backbone. Next, magnesium-dependent phosphatidate phosphatase catalyzes the conversion of phosphatidic acid into diacylglycerol. Last, the enzyme diacylglycerol O-acyltransferase synthesizes triacylglycerol from diacylglycerol and a fatty acyl-CoA.

Proteins
Glycerol-3-phosphate acyltransferase 1, mitochondrial (GPAM, Q9HCL2); Glycerol-3-phosphate dehydrogenase [NAD(+)], cytoplasmic (GPD1, P21695); 1-acyl-sn-glycerol-3-phosphate acyltransferase alpha (AGPAT1, Q99943); Diacylglycerol O-acyltransferase 1 (DGAT1, O75907); Phosphatidate phosphatase LPIN1 (LPIN1, Q14693)

Metabolites
Coenzyme A; DG(18:2(9Z,12Z)/18:3(9Z,12Z,15Z)/0:0); Dihydroxyacetone phosphate; Eicosatetraenoyl-CoA; Glycerol 3-phosphate; Hydrogen Ion; LPA(18:2(9Z,12Z)/0:0); Linoleoyl-CoA; NAD; NADH; PA(18:2(9Z,12Z)/18:3(9Z,12Z,15Z)); Phosphate; TG(18:2(9Z,12Z)/18:3(9Z,12Z,15Z)/20:4(8Z,11Z,14Z,17Z)); Water; alpha-Linolenoyl-CoA

Reactions and transport
1. NADH + Dihydroxyacetone phosphate + Hydrogen Ion => NAD + Glycerol 3-phosphate; catalysed by Glycerol-3-phosphate dehydrogenase [NAD(+)], cytoplasmic (GPD1)
2. Linoleoyl-CoA + Glycerol 3-phosphate => Coenzyme A + LPA(18:2(9Z,12Z)/0:0); catalysed by Glycerol-3-phosphate acyltransferase 1, mitochondrial (GPAM)
3. alpha-Linolenoyl-CoA + LPA(18:2(9Z,12Z)/0:0) => Coenzyme A + PA(18:2(9Z,12Z)/18:3(9Z,12Z,15Z)); catalysed by 1-acyl-sn-glycerol-3-phosphate acyltransferase alpha (AGPAT1)
4. PA(18:2(9Z,12Z)/18:3(9Z,12Z,15Z)) + Water => DG(18:2(9Z,12Z)/18:3(9Z,12Z,15Z)/0:0) + Phosphate; catalysed by Phosphatidate phosphatase LPIN1 (LPIN1)
5. DG(18:2(9Z,12Z)/18:3(9Z,12Z,15Z)/0:0) + Eicosatetraenoyl-CoA => Coenzyme A + TG(18:2(9Z,12Z)/18:3(9Z,12Z,15Z)/20:4(8Z,11Z,14Z,17Z)); catalysed by Diacylglycerol O-acyltransferase 1 (DGAT1)

Linked pathways
Glycolysis via Dihydroxyacetone phosphate

References
PMID 18238778, PMID 21873652, PMID 16214399, PMID 8944226, PMID 24549054, PMID 7772607, PMID 14702039, PMID 17974005